Propanoate metabolism in Homo sapiens
Subsystem of blankName (saracardoso/Metabolic_Models), a genome-scale metabolic model of Homo sapiens. It holds 21 reactions and 45 genes.

reaction | equation | compartment | EC | gene rule | PMID
MAR00153 | ATP + CoA + propanoate => AMP + PPi + propanoyl-CoA | cytosol | 6.2.1.17, 6.2.1.1, 3.1.2.2 | ACSS3 or ACSS2 or ACSS1 | 11013297, 11013297, 10843999, 11150295, 1924964, 2009071, 7341659 Closed in the default model.
MAR04331 | AMP + H+ + propanoyl-CoA => CoA + propinol adenylate | cytosol | 6.2.1.17, 6.2.1.1 | ACSS3 or ACSS2 or ACSS1 | 10843999, 1924964, 2009071, 2884217, 7341659 Closed in the default model.
MAR08078 | H2O + OAA + propanoyl-CoA => 2-methylcitrate + CoA + H+ | cytosol | - | - | -
MAR03800 | 2-oxobutyrate + CoA + NAD+ => CO2 + NADH + propanoyl-CoA | mitochondria | 1.2.7.2 | BCKDHB and DLD and DBT and BCKDHA | 2649080, 283398, 3718468, 9381974 Closed in the default model.
MAR03212 | FAD + propanoyl-CoA => acrylyl-CoA + FADH2 | mitochondria | 1.3.99.3 | ACAD10 or ACADM or ACADS or ACAD8 or ACAD9 or ACADSB or ACAD11 | - Closed in the default model.
MAR03797 | AMP + PPi + propanoyl-CoA => ATP + CoA + propanoate | mitochondria | 6.2.1.17 | ACSS3 or ACSS2 or ACSS1 | 10843999, 11150295, 1924964, 2009071, 7341659 Closed in the default model.
MAR04460 | ATP + H+ + propanoate => PPi + propinol adenylate | mitochondria | 6.2.1.1, 6.2.1.17 | ACSS3 or ACSS2 or ACSS1 | 10843999, 1924964, 2009071, 2884217, 7341659 Closed in the default model.
MAR11486: Formation of 2-Methyl-3-Oxo-Valeryl Coa | 2 propanoyl-CoA <=> CoA + 2-Methyl-3-Oxo-Valeryl Coenzyme A | mitochondria | 2.3.1.9 | ACAT1 | -
MAR11487: Formation of 2-Methyl-3-Oxo-Valerate | H2O + 2-Methyl-3-Oxo-Valeryl Coenzyme A => CoA + H+ + 2-Methyl-3-Oxo-Valerate | mitochondria | - | - | -
MAR04105 | H+ + malonyl-CoA => acetyl-CoA + CO2 | cytosol | 4.1.1.9 | MLYCD | 101148, 10455107, 15003260, 4180063, 4731972, 5578610, 9869665 Closed in the default model.
MAR04106 | H+ + malonyl-CoA => acetyl-CoA + CO2 | mitochondria | 4.1.1.9 | MLYCD | 101148, 10455107, 15003260, 4180063, 4731972, 5578610, 9869665 Closed in the default model.
MAR04107 | H+ + malonyl-CoA => acetyl-CoA + CO2 | peroxisome | 4.1.1.9 | MLYCD | 101148, 10455107, 15003260, 4180063, 4731972, 5578610, 9869665 Closed in the default model.
MAR04459 | ATP + H+ + propanoate => PPi + propinol adenylate | cytosol | 6.2.1.1, 6.2.1.17 | ACSS3 or ACSS2 or ACSS1 | 10843999, 1924964, 2009071, 2884217, 7341659 Closed in the default model.
MAR04464 | acetoacetate + H+ => acetone + CO2 | mitochondria | 4.1.1.4 | - | 4076528, 4624981, 963888
MAR04741 | 3-hydroxypropionyl-CoA + H2O => CoA + H+ + hydracrylate | mitochondria | 3.1.2.4 | HIBCH | 10989434, 8188708, 8824301
MAR04497 | hydracrylate + NAD+ => 3-oxopropanoate + H+ + NADH | mitochondria | 1.1.1.59 | DHCR24 | 13672942 Closed in the default model.
MAR04282 | 3-oxopropanoate + CoA + NAD+ => acetyl-CoA + CO2 + NADH | mitochondria | 1.2.1.18, 1.2.1.27 | ALDH6A1 | 10989432, 1527093, 2768248, 4285894 Closed in the default model.
MAR09803 | 2 H+ + malonyl-CoA + NADPH => H2O + NADP+ + 3-oxopropionyl-CoA | mitochondria | - | - | - Closed in the default model.
MAR09804 | 3-hydroxypropionyl-CoA + NADP+ => H+ + NADPH + 3-oxopropionyl-CoA | mitochondria | 1.1.1.- | HSD17B14 or HSD3B7 or DHRS2 or HTATIP2 or RDH10 or MDH1B or RDH12 or CBR4 or CTBP1 or RDH13 or BDH2 or HSD11B1L or SDR9C7 or SDR16C5 or HSD11B2 or SDR42E2 or SDR42E1 or WWOX or AKR1C1 or ADH5 or AKR1B10 or HSD17B11 or AKR1C4 or HSD17B8 or AKR1B15 or RDH14 | - Closed in the default model.
MAR11394: Acetate Coenzyme A Ligase (ADP-Forming) | ATP + CoA + propanoate => ADP + Pi + propanoyl-CoA | cytosol | 6.2.1.13 | ACSS2 | 10843999 Closed in the default model.
MAR11489: Formation of 2-Methyl-3-Hydroxy-Valerate | H+ + NADH + 2-Methyl-3-Oxo-Valerate <=> NAD+ + 2-Methyl-3-Hydroxy-Valerate | cytosol | - | - | -